One subsystem of AGORA2 Staphylococcus aureus M1062, a genome-scale metabolic model of Staphylococcus aureus M1062, version 2.01: 3 reactions and 2 genes.

1. 6, 7-Dihydropteridine Reductase, EC 1.5.1.34
   6,7-dihydrobiopterin + proton + Nicotinamide adenine dinucleotide - reduced -> Nicotinamide adenine dinucleotide + 5,6,7,8-tetrahydrobiopterin  (cytosol)
   Genes: WUY_RS16290

2. GTP Cyclohydrolase I, EC 3.5.4.16
   GTP + Water -> 7,8-dihydroneopterin 3-triphosphate(4-) + Formate + proton  (cytosol)
   Genes: 1169262.3.489_2.peg

3. NADPH:6, 7-Dihydropteridine Oxidoreductase Ec:1.5.1.34
   6,7-dihydrobiopterin + proton + Nicotinamide adenine dinucleotide phosphate - reduced -> Nicotinamide adenine dinucleotide phosphate + 5,6,7,8-tetrahydrobiopterin  (cytosol)
   Genes: WUY_RS16290

Genes: WUY_RS16290, 1169262.3.489_2.peg

Subsystem: Tetrahydrobiopterin metabolism